Cardiolipin Biosynthesis CL(14:0/14:0/16:0/18:1(11Z)) (SMP0082693, PW083711)

Organism: Caenorhabditis elegans
Category: Metabolic

Reactions:
1. NADH + Dihydroxyacetone phosphate + Hydrogen Ion => NAD + Glycerol 3-phosphate; enzyme: Glycerol-3-phosphate dehydrogenase [NAD(+)], cytoplasmic (gpdh-2)
2. Tetradecanoyl-CoA + Glycerol 3-phosphate => Coenzyme A + LPA(14:0/0:0); enzyme: Probable glycerol-3-phosphate acyltransferase, mitochondrial (acl-6)
3. LPA(14:0/0:0) + Tetradecanoyl-CoA => Coenzyme A + PA(14:0/14:0); enzyme: Putative 1-acyl-sn-glycerol-3-phosphate acyltransferase acl-1 (acl-1)
4. Transport: PA(14:0/14:0) [Mitochondrial Outer Membrane] => PA(14:0/14:0) [Mitochondrial Inner Membrane]
5. PA(14:0/14:0) + Cytidine triphosphate => CDP-DG(14:0/14:0) + Pyrophosphate; enzyme: Phosphatidate cytidylyltransferase (cdgs-1); EC 2.7.7.41
6. CDP-DG(14:0/14:0) + Glycerol 3-phosphate => Cytidine monophosphate + PGP(14:0/14:0); enzyme: CDP-diacylglycerol--glycerol-3-phosphate 3-phosphatidyltransferase (pgs-1); EC 2.7.8.5
7. Water + PGP(14:0/14:0) => PG(14:0/14:0) + Phosphate; enzyme: Uncharacterized protein (F13D11.3)
8. CDP-DG(16:0/18:1(11Z)) + PG(14:0/14:0) => Cytidine monophosphate + CL(14:0/14:0/16:0/18:1(11Z)); enzyme: Probable cardiolipin synthase (CMP-forming) (crls-1)

Linked pathways:
Glycolysis via Dihydroxyacetone phosphate

Proteins:
Probable glycerol-3-phosphate dehydrogenase 2 (gpdh-2, P34517); Probable cardiolipin synthase (CMP-forming) (crls-1, O01916); Uncharacterized protein (F13D11.3, Q19388); CDP-diacylglycerol--glycerol-3-phosphate 3-phosphatidyltransferase (pgs-1, Q9BL79); Phosphatidate cytidylyltransferase (cdgs-1, P53439); Putative 1-acyl-sn-glycerol-3-phosphate acyltransferase acl-1 (acl-1, Q93841); Probable glycerol-3-phosphate acyltransferase, mitochondrial (acl-6, Q22949)

Metabolites:
CDP-DG(14:0/14:0); CDP-DG(16:0/18:1(11Z)); CL(14:0/14:0/16:0/18:1(11Z)); Coenzyme A; Cytidine monophosphate; Cytidine triphosphate; Dihydroxyacetone phosphate; Glycerol 3-phosphate; Hydrogen Ion; LPA(14:0/0:0); NAD; NADH; PA(14:0/14:0); PG(14:0/14:0); PGP(14:0/14:0); Phosphate; Pyrophosphate; Tetradecanoyl-CoA; Water

Description:
Cardiolipin (CL) is an important component of the inner mitochondrial membrane where it constitutes about 20% of the total lipid composition. It is essential for the optimal function of numerous enzymes that are involved in mitochondrial energy metabolism (Wikipedia). Cardiolipin biosynthesis occurs mainly in the mitochondria, but there also exists an alternative synthesis route for CDP-diacylglycerol that takes place in the endoplasmic reticulum. This second route may supplement this pathway. All membrane-localized enzymes are coloured dark green in the image. First, dihydroxyacetone phosphate (or glycerone phosphate) from glycolysis is used by the cytosolic enzyme glycerol-3-phosphate dehydrogenase [NAD(+)] to synthesize sn-glycerol 3-phosphate. Second, the mitochondrial outer membrane enzyme glycerol-3-phosphate acyltransferase esterifies an acyl-group to the sn-1 position of sn-glycerol 3-phosphate to form 1-acyl-sn-glycerol 3-phosphate (lysophosphatidic acid or LPA). Third, the enzyme 1-acyl-sn-glycerol-3-phosphate acyltransferase converts LPA into phosphatidic acid (PA or 1,2-diacyl-sn-glycerol 3-phosphate) by esterifying an acyl-group to the sn-2 position of the glycerol backbone. PA is then transferred to the inner mitochondrial membrane to continue cardiolipin synthesis. Fourth, magnesium-dependent phosphatidate cytidylyltransferase catalyzes the conversion of PA into CDP-diacylglycerol. Fifth, CDP-diacylglycerol--glycerol-3-phosphate 3-phosphatidyltransferase synthesizes phosphatidylglycerophosphate (PGP). Sixth, phosphatidylglycerophosphatase and protein-tyrosine phosphatase dephosphorylates PGP to form phosphatidylglycerol (PG). Last, cardiolipin synthase catalyzes the synthesis of cardiolipin by transferring a phosphatidyl group from a second CDP-diacylglycerol to PG.